Ascorbate and aldarate metabolism in Homo sapiens
Subsystem of ecModel (SysBioChalmers/EnzymeConstrained_humanModels), a genome-scale metabolic model of Homo sapiens. It holds 26 reactions and 9 genes.

1. HMR_6393
   dehydroascorbic acid + H2O -> hydroxide + monodehydroascorbate  (cytosol)

2. (reversible)
   hydroxide + monodehydroascorbate -> dehydroascorbic acid + H2O  (cytosol)

3. HMR_6396
   dehydroascorbic acid + NADPH -> ascorbate + NADP+  (cytosol)
   Genes: GLRX2 or GLRX

4. HMR_6394, EC 1.8.5.-
   ascorbate + lipoic acid -> dehydroascorbic acid + dihydrolipoate  (cytosol)

5. HMR_8620
   dehydroascorbic acid + 2 GSH -> ascorbate + GSSG + H+  (cytosol)

6. HMR_8619
   ascorbate + 3 H+ + 2 O2- -> dehydroascorbic acid + 2 H2O2  (cytosol)

7. HMR_8621
   dehydroascorbic acid + H2O -> 2,3-diketo-L-gulonate + H+  (cytosol)

8. HMR_8622
   2,3-diketo-L-gulonate + H2O -> CO2 + L-lyxonate  (cytosol)

9. HMR_8623
   2,3-diketo-L-gulonate + H2O -> CO2 + L-xylonate  (cytosol)

10. HMR_8624
   2,3-diketo-L-gulonate + H2O2 -> 2 H+ + oxalate + threonate  (cytosol)

11. HMR_8625
   2,3-diketo-L-gulonate + H2O -> H+ + L-erythrulose + oxalate  (cytosol)

12. (reversible), EC 1.8.5.-
   dehydroascorbic acid + dihydrolipoate -> ascorbate + lipoic acid  (cytosol)

13. (reversible) (No1)
   lipoic acid [cytosol] + lysine [cytosol] + 6.7022e-07 prot_P38571 [extracellular] -> H+ [cytosol] + H2O [cytosol] + lipoyllysine [cytosol]
   Genes: LIPA

14. (No1)
   H+ [cytosol] + H2O [cytosol] + lipoyllysine [cytosol] + 6.7022e-07 prot_P38571 [extracellular] -> lipoic acid [cytosol] + lysine [cytosol]
   Genes: LIPA

15. HMR_8345
   D-glucurono-6,3-lactone + H2O -> glucuronate + H+  (endoplasmic reticulum)

16. (reversible)
   glucuronate + H+ -> D-glucurono-6,3-lactone + H2O  (endoplasmic reticulum)

17. HMR_8348
   D-glucurono-6,3-lactone + H+ + NADPH -> L-gulono-1,4-lactone + NADP+  (cytosol)

18. (reversible)
   L-gulono-1,4-lactone + NADP+ -> D-glucurono-6,3-lactone + H+ + NADPH  (cytosol)

19. (arm)
   D-glucurono-6,3-lactone + 2 H2O + NAD+ -> pmet_HMR_8349  (cytosol)
   Genes: ALDH3A2 or ALDH2 or ALDH1B1 or ALDH9A1 or ALDH7A1

20. (No1)
   7.9365e-05 prot_P51648 [extracellular] + pmet_HMR_8349 [cytosol] -> D-glucarate [cytosol] + 3 H+ [cytosol] + NADH [cytosol]
   Genes: ALDH3A2

21. (No2)
   7.9365e-05 prot_P05091 [extracellular] + pmet_HMR_8349 [cytosol] -> D-glucarate [cytosol] + 3 H+ [cytosol] + NADH [cytosol]
   Genes: ALDH2

22. (No3)
   7.9365e-05 prot_P30837 [extracellular] + pmet_HMR_8349 [cytosol] -> D-glucarate [cytosol] + 3 H+ [cytosol] + NADH [cytosol]
   Genes: ALDH1B1

23. (No4)
   7.9365e-05 prot_P49189 [extracellular] + pmet_HMR_8349 [cytosol] -> D-glucarate [cytosol] + 3 H+ [cytosol] + NADH [cytosol]
   Genes: ALDH9A1

24. (No5)
   7.9365e-05 prot_P49419 [extracellular] + pmet_HMR_8349 [cytosol] -> D-glucarate [cytosol] + 3 H+ [cytosol] + NADH [cytosol]
   Genes: ALDH7A1

25. (No1)
   H2O [endoplasmic reticulum] + L-gulono-1,4-lactone [endoplasmic reticulum] + 7.1459e-08 prot_Q15493 [extracellular] -> H+ [endoplasmic reticulum] + L-gulonate [endoplasmic reticulum]
   Genes: RGN

26. (reversible) (No1)
   H+ [endoplasmic reticulum] + L-gulonate [endoplasmic reticulum] + 7.1459e-08 prot_Q15493 [extracellular] -> H2O [endoplasmic reticulum] + L-gulono-1,4-lactone [endoplasmic reticulum]
   Genes: RGN